A KEGG organism pathway
Organism: Streptococcus pneumoniae TIGR4 (virulent serotype 4) (Prokaryotes > Bacteria > Bacilli > Streptococcus)
Derived from the reference map by orthology, which does not show that the pathway is active here.

[Reactions]
L-Aspartate => 4-Phospho-L-aspartate. ATP + L-Aspartate <=> ADP + 4-Phospho-L-aspartate (R00480, EC 2.7.2.4). Catalysed by aspartate kinase: SP_0413.
Pyruvate + L-Aspartate 4-semialdehyde => (2S,4S)-4-Hydroxy-2,3,4,5-tetrahydrodipicolinate. L-Aspartate 4-semialdehyde + Pyruvate <=> (2S,4S)-4-Hydroxy-2,3,4,5-tetrahydrodipicolinate + H2O (R10147, EC 4.3.3.7). Catalysed by 4-hydroxy-tetrahydrodipicolinate synthase: dapA (SP_1014).
(2S,4S)-4-Hydroxy-2,3,4,5-tetrahydrodipicolinate => 2,3,4,5-Tetrahydrodipicolinate. 2,3,4,5-Tetrahydrodipicolinate + NAD+ + H2O <=> (2S,4S)-4-Hydroxy-2,3,4,5-tetrahydrodipicolinate + NADH + H+ (R04198, EC 1.17.1.8). Catalysed by 4-hydroxy-tetrahydrodipicolinate reductase: dapB (SP_1555).
(2S,4S)-4-Hydroxy-2,3,4,5-tetrahydrodipicolinate => 2,3,4,5-Tetrahydrodipicolinate. 2,3,4,5-Tetrahydrodipicolinate + NADP+ + H2O <=> (2S,4S)-4-Hydroxy-2,3,4,5-tetrahydrodipicolinate + NADPH + H+ (R04199, EC 1.17.1.8). Catalysed by 4-hydroxy-tetrahydrodipicolinate reductase: dapB.

[Other genes on the map]
asd (SP_1013): aspartate-semialdehyde dehydrogenase [K00133; EC 1.2.1.11]

Name of this pathway: Monobactam biosynthesis - Streptococcus pneumoniae TIGR4 (virulent serotype 4)
KEGG pathway spn00261
Class: Metabolism > Biosynthesis of other secondary metabolites
